1496.2546.PATRIC.KEGGprot.bhi (csbl/cdifficile_diet_interactions): Tryptophan metabolism
Organism: an organism or community that the file does not name
9 reactions and 9 genes.
The model file names no subsystems; reactions are grouped by the subsystem or pathway that their identifiers have in BiGG, VMH, KEGG or MetaCyc, so a group may be only a fragment of its pathway.
Identifiers like fbt:D770_25305 are KEGG genes, often of other species, which seem to stand in for this genome's matching genes.

- Indole-3-acetamide + H2O => Indoleacetate + NH3 in the cytosol. Indole Acetamide Hydrolase (EC 3.5.1.4), encoded by fbt:D770_25305 or lagg:B0E33_10030.
- Indoleacetaldehyde + H2O + NAD <=> NADH + 2 H+ + Indoleacetate in the cytosol. Indole-3-acetaldehyde:NAD+ oxidoreductase (EC 1.2.1.3), encoded by cdc:CD196_2070.
- 3-Indoleacetonitrile + 2 H2O <=> NH3 + Indoleacetate in the cytosol. 3-Indoleacetonitrile aminohydrolase (EC 3.5.5.1), encoded by lrs:PX52LOC_04805 or cdc:CD196_2686.
- 5-Hydroxyindoleacetaldehyde + H2O + NAD <=> 5-Hydroxyindoleacetate + NADH + 2 H+ in the cytosol. 5-Hydroxyindoleacetaldehyde:NAD+ oxidoreductase (EC 1.2.1.3), encoded by cdc:CD196_2070.
- o-Aminomuconate + H2O => 4-Oxalocrotonate + NH3 in the cytosol. 2-Aminomuconate Aminohydrolase (EC 3.5.99.5), encoded by mau:Micau_4936 or sufl:FIL70_14010.
- 2 3-Hydroxyanthranilate + 4 O2 => 2 O2- + Cinnavalininate + 2 H2O2 + 2 H+ in the cytosol. Hydorogen-peroxide:hydrogen-peroxide oxidoreductase (EC 1.11.1.21, 1.11.1.6), encoded by rsa:RSal33209_0845.
- N-Formylkynurenine + H2O <=> L-Kynurenine + Formate + H+ in the cytosol. Arylformamidase (EC 3.5.1.9), encoded by pdc:CDIF630_02175.
- 5-Hydroxy-N-formylkynurenine + H2O <=> 5-Hydroxykynurenine + Formate + H+ in the cytosol. Aryl-formylamine amidohydrolase (EC 3.5.1.9), encoded by pdc:CDIF630_02175.
- Formylanthranilate + H2O <=> Formate + H+ + Anthranilate in the cytosol. N-Formylanthranilate amidohydrolase (EC 3.5.1.9), encoded by pdc:CDIF630_02175.